ecModel_batch (SysBioChalmers/EnzymeConstrained_humanModels): Reactions with no subsystem (part 4 of 5)
Organism: Homo sapiens
2024 reactions and 2024 genes.

1223. draw_prot_Q5VT25
   197.305 prot_pool -> prot_Q5VT25  (extracellular)
   Genes: CDC42BPA

1224. draw_prot_Q5VTY9
   57.3125 prot_pool -> prot_Q5VTY9  (extracellular)
   Genes: HHAT

1225. draw_prot_Q5VWC8
   27.5196 prot_pool -> prot_Q5VWC8  (extracellular)
   Genes: HACD4

1226. draw_prot_Q5VYS8
   171.227 prot_pool -> prot_Q5VYS8  (extracellular)
   Genes: TUT7

1227. draw_prot_Q5VZY2
   30.3944 prot_pool -> prot_Q5VZY2  (extracellular)
   Genes: PLPP4

1228. draw_prot_Q5W0Z9
   42.277 prot_pool -> prot_Q5W0Z9  (extracellular)
   Genes: ZDHHC20

1229. draw_prot_Q5XG87
   82.36 prot_pool -> prot_Q5XG87  (extracellular)
   Genes: TENT4A

1230. draw_prot_Q5XPI4
   148.514 prot_pool -> prot_Q5XPI4  (extracellular)
   Genes: RNF123

1231. draw_prot_Q63HM1
   33.9913 prot_pool -> prot_Q63HM1  (extracellular)
   Genes: AFMID

1232. draw_prot_Q63HR2
   152.58 prot_pool -> prot_Q63HR2  (extracellular)
   Genes: TNS2

1233. draw_prot_Q643R3
   57.2188 prot_pool -> prot_Q643R3  (extracellular)
   Genes: LPCAT4

1234. draw_prot_Q67FW5
   40.7128 prot_pool -> prot_Q67FW5  (extracellular)
   Genes: QTGAL

1235. draw_prot_Q68CP4
   73.2928 prot_pool -> prot_Q68CP4  (extracellular)
   Genes: HGSNAT

1236. draw_prot_Q68CQ7
   41.9349 prot_pool -> prot_Q68CQ7  (extracellular)
   Genes: GLT8D1

1237. draw_prot_Q6DT37
   172.458 prot_pool -> prot_Q6DT37  (extracellular)
   Genes: CDC42BPG

1238. draw_prot_Q6IA69
   79.2842 prot_pool -> prot_Q6IA69  (extracellular)
   Genes: NADSYN1

1239. draw_prot_Q6IPT4
   35.8916 prot_pool -> prot_Q6IPT4  (extracellular)
   Genes: CYB5R5

1240. draw_prot_Q6J9G0
   47.5764 prot_pool -> prot_Q6J9G0  (extracellular)
   Genes: STYK1

1241. draw_prot_Q6JQN1
   118.833 prot_pool -> prot_Q6JQN1  (extracellular)
   Genes: ACAD10

1242. draw_prot_Q6NVY1
   43.4818 prot_pool -> prot_Q6NVY1  (extracellular)
   Genes: HIBCH

1243. draw_prot_Q6P0Q8
   196.435 prot_pool -> prot_Q6P0Q8  (extracellular)
   Genes: MAST2

1244. draw_prot_Q6P1A2
   56.0343 prot_pool -> prot_Q6P1A2  (extracellular)
   Genes: LPCAT3

1245. draw_prot_Q6P1J6
   163.079 prot_pool -> prot_Q6P1J6  (extracellular)
   Genes: PLB1

1246. draw_prot_Q6P1M0
   72.0636 prot_pool -> prot_Q6P1M0  (extracellular)
   Genes: SLC27A4

1247. draw_prot_Q6P4F1
   56.0938 prot_pool -> prot_Q6P4F1  (extracellular)
   Genes: POFUT3

1248. draw_prot_Q6P5Z2
   99.42 prot_pool -> prot_Q6P5Z2  (extracellular)
   Genes: PKN3

1249. draw_prot_Q6P9A2
   69.56 prot_pool -> prot_Q6P9A2  (extracellular)
   Genes: GALNT18

1250. draw_prot_Q6P9G0
   26.6888 prot_pool -> prot_Q6P9G0  (extracellular)
   Genes: CYB5D1

1251. draw_prot_Q6PCB7
   71.1076 prot_pool -> prot_Q6PCB7  (extracellular)
   Genes: SLC27A1

1252. draw_prot_Q6PCE3
   70.4408 prot_pool -> prot_Q6PCE3  (extracellular)
   Genes: PGM2L1

1253. draw_prot_Q6PFW1
   159.52 prot_pool -> prot_Q6PFW1  (extracellular)
   Genes: PPIP5K1

1254. draw_prot_Q6PHR2
   53.4442 prot_pool -> prot_Q6PHR2  (extracellular)
   Genes: ULK3

1255. draw_prot_Q6PII5
   31.5571 prot_pool -> prot_Q6PII5  (extracellular)
   Genes: HAGHL

1256. draw_prot_Q6PIY7
   56.0272 prot_pool -> prot_Q6PIY7  (extracellular)
   Genes: TENT2

1257. draw_prot_Q6PKH6
   24.5854 prot_pool -> prot_Q6PKH6  (extracellular)
   Genes: DHRS4L2

1258. draw_prot_Q6PRD7
   25.9594 prot_pool -> prot_Q6PRD7  (extracellular)
   Genes: CEMP1

1259. draw_prot_Q6QHF9
   70.2891 prot_pool -> prot_Q6QHF9  (extracellular)
   Genes: PAOX

1260. draw_prot_Q6T4P5
   76.0368 prot_pool -> prot_Q6T4P5  (extracellular)
   Genes: PLPPR3

1261. draw_prot_Q6UB35
   105.789 prot_pool -> prot_Q6UB35  (extracellular)
   Genes: MTHFD1L

1262. draw_prot_Q6UVY6
   69.6518 prot_pool -> prot_Q6UVY6  (extracellular)
   Genes: MOXD1

1263. draw_prot_Q6UWM9
   60.2538 prot_pool -> prot_Q6UWM9  (extracellular)
   Genes: UGT2A3

1264. draw_prot_Q6UWP7
   48.9197 prot_pool -> prot_Q6UWP7  (extracellular)
   Genes: LCLAT1

1265. draw_prot_Q6UWU2
   74.1574 prot_pool -> prot_Q6UWU2  (extracellular)
   Genes: GLB1L

1266. draw_prot_Q6UX72
   43.7511 prot_pool -> prot_Q6UX72  (extracellular)
   Genes: B3GNT9

1267. draw_prot_Q6UX98
   30.1756 prot_pool -> prot_Q6UX98  (extracellular)
   Genes: ZDHHC24

1268. draw_prot_Q6VVX0
   57.3587 prot_pool -> prot_Q6VVX0  (extracellular)
   Genes: CYP2R1

1269. draw_prot_Q6XPS3
   61.1112 prot_pool -> prot_Q6XPS3  (extracellular)
   Genes: TPTE2

1270. draw_prot_Q6XQN6
   57.578 prot_pool -> prot_Q6XQN6  (extracellular)
   Genes: NAPRT

1271. draw_prot_Q6XUX3
   105.205 prot_pool -> prot_Q6XUX3  (extracellular)
   Genes: DSTYK

1272. draw_prot_Q6Y1H2
   28.3681 prot_pool -> prot_Q6Y1H2  (extracellular)
   Genes: HACD2

1273. draw_prot_Q6Y288
   56.5633 prot_pool -> prot_Q6Y288  (extracellular)
   Genes: B3GLCT

1274. draw_prot_Q6YP21
   51.3998 prot_pool -> prot_Q6YP21  (extracellular)
   Genes: KYAT3

1275. draw_prot_Q6ZMB0
   42.7479 prot_pool -> prot_Q6ZMB0  (extracellular)
   Genes: B3GNT6

1276. draw_prot_Q6ZMG9
   44.8894 prot_pool -> prot_Q6ZMG9  (extracellular)
   Genes: CERS6

1277. draw_prot_Q6ZNC8
   56.5567 prot_pool -> prot_Q6ZNC8  (extracellular)
   Genes: MBOAT1

1278. draw_prot_Q6ZNF0
   50.4792 prot_pool -> prot_Q6ZNF0  (extracellular)
   Genes: ACP7

1279. draw_prot_Q6ZNR0
   18.1617 prot_pool -> prot_Q6ZNR0  (extracellular)
   Genes: TMEM91

1280. draw_prot_Q6ZS86
   59.1555 prot_pool -> prot_Q6ZS86  (extracellular)
   Genes: GK5

1281. draw_prot_Q6ZT21
   49.4522 prot_pool -> prot_Q6ZT21  (extracellular)
   Genes: TMPPE

1282. draw_prot_Q6ZVD8
   146.75 prot_pool -> prot_Q6ZVD8  (extracellular)
   Genes: PHLPP2

1283. draw_prot_Q6ZWL3
   60.7236 prot_pool -> prot_Q6ZWL3  (extracellular)
   Genes: CYP4V2

1284. draw_prot_Q6ZWT7
   59.5261 prot_pool -> prot_Q6ZWT7  (extracellular)
   Genes: MBOAT2

1285. draw_prot_Q709F0
   87.2826 prot_pool -> prot_Q709F0  (extracellular)
   Genes: ACAD11

1286. draw_prot_Q75T13
   105.382 prot_pool -> prot_Q75T13  (extracellular)
   Genes: PGAP1

1287. draw_prot_Q76I76
   158.215 prot_pool -> prot_Q76I76  (extracellular)
   Genes: SSH2

1288. draw_prot_Q76KP1
   116.513 prot_pool -> prot_Q76KP1  (extracellular)
   Genes: B4GALNT4

1289. draw_prot_Q7KZI7
   87.9101 prot_pool -> prot_Q7KZI7  (extracellular)
   Genes: MARK2

1290. draw_prot_Q7KZN9
   46.0299 prot_pool -> prot_Q7KZN9  (extracellular)
   Genes: COX15

1291. draw_prot_Q7L1S5
   52.0543 prot_pool -> prot_Q7L1S5  (extracellular)
   Genes: CHST9

1292. draw_prot_Q7L1T6
   59.4731 prot_pool -> prot_Q7L1T6  (extracellular)
   Genes: CYB5R4

1293. draw_prot_Q7L266
   32.0542 prot_pool -> prot_Q7L266  (extracellular)
   Genes: ASRGL1

1294. draw_prot_Q7L5N7
   60.2073 prot_pool -> prot_Q7L5N7  (extracellular)
   Genes: LPCAT2

1295. draw_prot_Q7L7X3
   116.069 prot_pool -> prot_Q7L7X3  (extracellular)
   Genes: TAOK1

1296. draw_prot_Q7LFX5
   64.9256 prot_pool -> prot_Q7LFX5  (extracellular)
   Genes: CHST15

1297. draw_prot_Q7LG56
   40.736 prot_pool -> prot_Q7LG56  (extracellular)
   Genes: RRM2B

1298. draw_prot_Q7LGA3
   41.8808 prot_pool -> prot_Q7LGA3  (extracellular)
   Genes: HS2ST1

1299. draw_prot_Q7LGC8
   54.7056 prot_pool -> prot_Q7LGC8  (extracellular)
   Genes: CHST3

1300. draw_prot_Q7Z2Z2
   125.429 prot_pool -> prot_Q7Z2Z2  (extracellular)
   Genes: EFL1

1301. draw_prot_Q7Z3B4
   55.4347 prot_pool -> prot_Q7Z3B4  (extracellular)
   Genes: NUP54

1302. draw_prot_Q7Z449
   61.9867 prot_pool -> prot_Q7Z449  (extracellular)
   Genes: CYP2U1

1303. draw_prot_Q7Z4N8
   61.1258 prot_pool -> prot_Q7Z4N8  (extracellular)
   Genes: P4HA3

1304. draw_prot_Q7Z4W1
   25.9128 prot_pool -> prot_Q7Z4W1  (extracellular)
   Genes: DCXR

1305. draw_prot_Q7Z5J1
   34.2882 prot_pool -> prot_Q7Z5J1  (extracellular)
   Genes: HSD11B1L

1306. draw_prot_Q7Z7M9
   106.265 prot_pool -> prot_Q7Z7M9  (extracellular)
   Genes: GALNT5

1307. draw_prot_Q86SF2
   75.3883 prot_pool -> prot_Q86SF2  (extracellular)
   Genes: GALNT7

1308. draw_prot_Q86SG6
   74.8058 prot_pool -> prot_Q86SG6  (extracellular)
   Genes: NEK8

1309. draw_prot_Q86SK9
   37.6101 prot_pool -> prot_Q86SK9  (extracellular)
   Genes: SCD5

1310. draw_prot_Q86SQ9
   38.6572 prot_pool -> prot_Q86SQ9  (extracellular)
   Genes: DHDDS

1311. draw_prot_Q86SR1
   68.9913 prot_pool -> prot_Q86SR1  (extracellular)
   Genes: GALNT10

1312. draw_prot_Q86T03
   29.4695 prot_pool -> prot_Q86T03  (extracellular)
   Genes: PIP4P1

1313. draw_prot_Q86TP1
   50.1993 prot_pool -> prot_Q86TP1  (extracellular)
   Genes: PRUNE1

1314. draw_prot_Q86TX2
   46.277 prot_pool -> prot_Q86TX2  (extracellular)
   Genes: ACOT1

1315. draw_prot_Q86UE8
   87.6602 prot_pool -> prot_Q86UE8  (extracellular)
   Genes: TLK2

1316. draw_prot_Q86UL3
   52.0706 prot_pool -> prot_Q86UL3  (extracellular)
   Genes: GPAT4

1317. draw_prot_Q86UX6
   54.9941 prot_pool -> prot_Q86UX6  (extracellular)
   Genes: STK32C

1318. draw_prot_Q86UY6
   27.1936 prot_pool -> prot_Q86UY6  (extracellular)
   Genes: NAA40

1319. draw_prot_Q86UY8
   63.4192 prot_pool -> prot_Q86UY8  (extracellular)
   Genes: NT5DC3

1320. draw_prot_Q86V21
   75.1434 prot_pool -> prot_Q86V21  (extracellular)
   Genes: AACS

1321. draw_prot_Q86V86
   35.8909 prot_pool -> prot_Q86V86  (extracellular)
   Genes: PIM3

1322. draw_prot_Q86V88
   20.1087 prot_pool -> prot_Q86V88  (extracellular)
   Genes: MDP1

1323. draw_prot_Q86VD9
   63.4708 prot_pool -> prot_Q86VD9  (extracellular)
   Genes: PIGZ

1324. draw_prot_Q86VQ6
   70.6821 prot_pool -> prot_Q86VQ6  (extracellular)
   Genes: TXNRD3

1325. draw_prot_Q86VZ5
   49.2072 prot_pool -> prot_Q86VZ5  (extracellular)
   Genes: SGMS1

1326. draw_prot_Q86WK7
   55.2493 prot_pool -> prot_Q86WK7  (extracellular)
   Genes: AMIGO3

1327. draw_prot_Q86WU2
   54.8701 prot_pool -> prot_Q86WU2  (extracellular)
   Genes: LDHD

1328. draw_prot_Q86X52
   91.7836 prot_pool -> prot_Q86X52  (extracellular)
   Genes: CHSY1

1329. draw_prot_Q86XE5
   35.2483 prot_pool -> prot_Q86XE5  (extracellular)
   Genes: HOGA1

1330. draw_prot_Q86XF0
   21.6198 prot_pool -> prot_Q86XF0  (extracellular)
   Genes: DHFR2

1331. draw_prot_Q86XI6
   32.6948 prot_pool -> prot_Q86XI6  (extracellular)
   Genes: PPP1R3B

1332. draw_prot_Q86XP1
   134.864 prot_pool -> prot_Q86XP1  (extracellular)
   Genes: DGKH

1333. draw_prot_Q86Y07
   58.1398 prot_pool -> prot_Q86Y07  (extracellular)
   Genes: VRK2

1334. draw_prot_Q86Y39
   14.8519 prot_pool -> prot_Q86Y39  (extracellular)
   Genes: NDUFA11

1335. draw_prot_Q86Y97
   52.1128 prot_pool -> prot_Q86Y97  (extracellular)
   Genes: KMT5C

1336. draw_prot_Q86YH6
   44.1283 prot_pool -> prot_Q86YH6  (extracellular)
   Genes: PDSS2

1337. draw_prot_Q86YN1
   27.0304 prot_pool -> prot_Q86YN1  (extracellular)
   Genes: DOLPP1

1338. draw_prot_Q86YV5
   149.623 prot_pool -> prot_Q86YV5  (extracellular)
   Genes: PRAG1

1339. draw_prot_Q86Z02
   130.842 prot_pool -> prot_Q86Z02  (extracellular)
   Genes: HIPK1

1340. draw_prot_Q8IU85
   42.9134 prot_pool -> prot_Q8IU85  (extracellular)
   Genes: CAMK1D

1341. draw_prot_Q8IUC8
   64.05 prot_pool -> prot_Q8IUC8  (extracellular)
   Genes: GALNT13

1342. draw_prot_Q8IUH4
   70.86 prot_pool -> prot_Q8IUH4  (extracellular)
   Genes: ZDHHC13

1343. draw_prot_Q8IUH5
   72.6391 prot_pool -> prot_Q8IUH5  (extracellular)
   Genes: ZDHHC17

1344. draw_prot_Q8IUZ5
   49.7101 prot_pool -> prot_Q8IUZ5  (extracellular)
   Genes: PHYKPL

1345. draw_prot_Q8IV08
   54.7049 prot_pool -> prot_Q8IV08  (extracellular)
   Genes: PLD3

1346. draw_prot_Q8IV16
   19.8058 prot_pool -> prot_Q8IV16  (extracellular)
   Genes: GPIHBP1

1347. draw_prot_Q8IV63
   52.8808 prot_pool -> prot_Q8IV63  (extracellular)
   Genes: VRK3

1348. draw_prot_Q8IVF5
   190.101 prot_pool -> prot_Q8IVF5  (extracellular)
   Genes: TIAM2

1349. draw_prot_Q8IVH4
   46.5379 prot_pool -> prot_Q8IVH4  (extracellular)
   Genes: ENSG00000151611

1350. draw_prot_Q8IVH8
   101.315 prot_pool -> prot_Q8IVH8  (extracellular)
   Genes: MAP4K3

1351. draw_prot_Q8IVQ6
   31.3849 prot_pool -> prot_Q8IVQ6  (extracellular)
   Genes: ZDHHC21

1352. draw_prot_Q8IVS2
   42.9612 prot_pool -> prot_Q8IVS2  (extracellular)
   Genes: MCAT

1353. draw_prot_Q8IVS8
   55.2524 prot_pool -> prot_Q8IVS8  (extracellular)
   Genes: GLYCTK

1354. draw_prot_Q8IW41
   54.22 prot_pool -> prot_Q8IW41  (extracellular)
   Genes: MAPKAPK5

1355. draw_prot_Q8IWU2
   164.899 prot_pool -> prot_Q8IWU2  (extracellular)
   Genes: LMTK2

1356. draw_prot_Q8IWW8
   50.3076 prot_pool -> prot_Q8IWW8  (extracellular)
   Genes: ADHFE1

1357. draw_prot_Q8IWX5
   44.7403 prot_pool -> prot_Q8IWX5  (extracellular)
   Genes: SGPP2

1358. draw_prot_Q8IX04
   52.2635 prot_pool -> prot_Q8IX04  (extracellular)
   Genes: UEVLD

1359. draw_prot_Q8IXJ6
   43.1818 prot_pool -> prot_Q8IXJ6  (extracellular)
   Genes: SIRT2

1360. draw_prot_Q8IXK2
   66.9378 prot_pool -> prot_Q8IXK2  (extracellular)
   Genes: GALNT12

1361. draw_prot_Q8IXW5
   69.508 prot_pool -> prot_Q8IXW5  (extracellular)
   Genes: RPAP2

1362. draw_prot_Q8IY17
   149.994 prot_pool -> prot_Q8IY17  (extracellular)
   Genes: PNPLA6

1363. draw_prot_Q8IY26
   32.1936 prot_pool -> prot_Q8IY26  (extracellular)
   Genes: PLPP6

1364. draw_prot_Q8IYP9
   45.9826 prot_pool -> prot_Q8IYP9  (extracellular)
   Genes: ZDHHC23

1365. draw_prot_Q8IYT8
   112.694 prot_pool -> prot_Q8IYT8  (extracellular)
   Genes: ULK2

1366. draw_prot_Q8IZ52
   85.4668 prot_pool -> prot_Q8IZ52  (extracellular)
   Genes: CHPF

1367. draw_prot_Q8IZD2
   204.963 prot_pool -> prot_Q8IZD2  (extracellular)
   Genes: KMT2E

1368. draw_prot_Q8IZL9
   38.6945 prot_pool -> prot_Q8IZL9  (extracellular)
   Genes: CDK20

1369. draw_prot_Q8IZN3
   53.3881 prot_pool -> prot_Q8IZN3  (extracellular)
   Genes: ZDHHC14

1370. draw_prot_Q8IZV5
   38.087 prot_pool -> prot_Q8IZV5  (extracellular)
   Genes: RDH10

1371. draw_prot_Q8N0V5
   45.8729 prot_pool -> prot_Q8N0V5  (extracellular)
   Genes: GCNT2

1372. draw_prot_Q8N0W3
   117.622 prot_pool -> prot_Q8N0W3  (extracellular)
   Genes: FCSK

1373. draw_prot_Q8N0X4
   37.3591 prot_pool -> prot_Q8N0X4  (extracellular)
   Genes: CLYBL

1374. draw_prot_Q8N142
   50.2078 prot_pool -> prot_Q8N142  (extracellular)
   Genes: ADSS1

1375. draw_prot_Q8N159
   58.1562 prot_pool -> prot_Q8N159  (extracellular)
   Genes: NAGS

1376. draw_prot_Q8N1F7
   93.4875 prot_pool -> prot_Q8N1F7  (extracellular)
   Genes: NUP93

1377. draw_prot_Q8N1Q1
   29.4429 prot_pool -> prot_Q8N1Q1  (extracellular)
   Genes: CA13

1378. draw_prot_Q8N2A8
   28.2724 prot_pool -> prot_Q8N2A8  (extracellular)
   Genes: PLD6

1379. draw_prot_Q8N2K0
   45.0964 prot_pool -> prot_Q8N2K0  (extracellular)
   Genes: ABHD12

1380. draw_prot_Q8N335
   38.4183 prot_pool -> prot_Q8N335  (extracellular)
   Genes: GPD1L

1381. draw_prot_Q8N3E9
   89.2578 prot_pool -> prot_Q8N3E9  (extracellular)
   Genes: PLCD3

1382. draw_prot_Q8N3J5
   40.9971 prot_pool -> prot_Q8N3J5  (extracellular)
   Genes: PPM1K

1383. draw_prot_Q8N4A0
   66.6652 prot_pool -> prot_Q8N4A0  (extracellular)
   Genes: GALNT4

1384. draw_prot_Q8N4C8
   149.821 prot_pool -> prot_Q8N4C8  (extracellular)
   Genes: MINK1

1385. draw_prot_Q8N4L2
   28.0809 prot_pool -> prot_Q8N4L2  (extracellular)
   Genes: PIP4P2

1386. draw_prot_Q8N4Q0
   40.14 prot_pool -> prot_Q8N4Q0  (extracellular)
   Genes: PTGR3

1387. draw_prot_Q8N4T8
   25.3011 prot_pool -> prot_Q8N4T8  (extracellular)
   Genes: CBR4

1388. draw_prot_Q8N5B7
   45.7517 prot_pool -> prot_Q8N5B7  (extracellular)
   Genes: CERS5

1389. draw_prot_Q8N5D6
   40.1269 prot_pool -> prot_Q8N5D6  (extracellular)
   Genes: GBGT1

1390. draw_prot_Q8N5M1
   32.7721 prot_pool -> prot_Q8N5M1  (extracellular)
   Genes: ATPAF2

1391. draw_prot_Q8N5S9
   55.735 prot_pool -> prot_Q8N5S9  (extracellular)
   Genes: CAMKK1

1392. draw_prot_Q8N5Z0
   47.3513 prot_pool -> prot_Q8N5Z0  (extracellular)
   Genes: AADAT

1393. draw_prot_Q8N6G5
   62.5715 prot_pool -> prot_Q8N6G5  (extracellular)
   Genes: CSGALNACT2

1394. draw_prot_Q8N6T7
   39.1187 prot_pool -> prot_Q8N6T7  (extracellular)
   Genes: SIRT6

1395. draw_prot_Q8N961
   113.656 prot_pool -> prot_Q8N961  (extracellular)
   Genes: ABTB2

1396. draw_prot_Q8N9F0
   32.8371 prot_pool -> prot_Q8N9F0  (extracellular)
   Genes: ASPNAT

1397. draw_prot_Q8NB16
   54.4785 prot_pool -> prot_Q8NB16  (extracellular)
   Genes: MLKL

1398. draw_prot_Q8NB49
   129.476 prot_pool -> prot_Q8NB49  (extracellular)
   Genes: ATP11C

1399. draw_prot_Q8NBE8
   63.9224 prot_pool -> prot_Q8NBE8  (extracellular)
   Genes: ENSG00000213160

1400. draw_prot_Q8NBJ5
   71.6357 prot_pool -> prot_Q8NBJ5  (extracellular)
   Genes: COLGALT1

1401. draw_prot_Q8NBL1
   46.1887 prot_pool -> prot_Q8NBL1  (extracellular)
   Genes: POGLUT1

1402. draw_prot_Q8NBM4
   38.9633 prot_pool -> prot_Q8NBM4  (extracellular)
   Genes: UBAC2

1403. draw_prot_Q8NBN7
   35.9319 prot_pool -> prot_Q8NBN7  (extracellular)
   Genes: RDH13

1404. draw_prot_Q8NBQ5
   32.9354 prot_pool -> prot_Q8NBQ5  (extracellular)
   Genes: HSD17B11

1405. draw_prot_Q8NBV4
   29.4476 prot_pool -> prot_Q8NBV4  (extracellular)
   Genes: PLPP7

1406. draw_prot_Q8NBX0
   47.1509 prot_pool -> prot_Q8NBX0  (extracellular)
   Genes: SCCPDH

1407. draw_prot_Q8NBZ7
   47.5763 prot_pool -> prot_Q8NBZ7  (extracellular)
   Genes: UXS1

1408. draw_prot_Q8NCC3
   46.6573 prot_pool -> prot_Q8NCC3  (extracellular)
   Genes: PLA2G15

1409. draw_prot_Q8NCE2
   72.2028 prot_pool -> prot_Q8NCE2  (extracellular)
   Genes: MTMR14

1410. draw_prot_Q8NCG7
   73.7317 prot_pool -> prot_Q8NCG7  (extracellular)
   Genes: DAGLB

1411. draw_prot_Q8NCH0
   42.9969 prot_pool -> prot_Q8NCH0  (extracellular)
   Genes: CHST14

1412. draw_prot_Q8NCJ5
   49.6935 prot_pool -> prot_Q8NCJ5  (extracellular)
   Genes: SPRYD3

1413. draw_prot_Q8NCL4
   71.1579 prot_pool -> prot_Q8NCL4  (extracellular)
   Genes: GALNT6

1414. draw_prot_Q8NCN5
   99.3636 prot_pool -> prot_Q8NCN5  (extracellular)
   Genes: PDPR

1415. draw_prot_Q8NCR0
   56.7031 prot_pool -> prot_Q8NCR0  (extracellular)
   Genes: B3GALNT2

1416. draw_prot_Q8NCW6
   68.9183 prot_pool -> prot_Q8NCW6  (extracellular)
   Genes: GALNT11

1417. draw_prot_Q8NE62
   65.358 prot_pool -> prot_Q8NE62  (extracellular)
   Genes: CHDH

1418. draw_prot_Q8NEB5
   29.4841 prot_pool -> prot_Q8NEB5  (extracellular)
   Genes: PLPP5

1419. draw_prot_Q8NEB9
   101.548 prot_pool -> prot_Q8NEB9  (extracellular)
   Genes: PIK3C3

1420. draw_prot_Q8NEJ0
   21.0664 prot_pool -> prot_Q8NEJ0  (extracellular)
   Genes: DUSP18

1421. draw_prot_Q8NEY4
   48.7582 prot_pool -> prot_Q8NEY4  (extracellular)
   Genes: ATP6V1C2

1422. draw_prot_Q8NEZ4
   541.367 prot_pool -> prot_Q8NEZ4  (extracellular)
   Genes: KMT2C

1423. draw_prot_Q8NF37
   59.151 prot_pool -> prot_Q8NF37  (extracellular)
   Genes: LPCAT1

1424. draw_prot_Q8NFF5
   65.265 prot_pool -> prot_Q8NFF5  (extracellular)
   Genes: FLAD1

1425. draw_prot_Q8NFH3
   42.1504 prot_pool -> prot_Q8NFH3  (extracellular)
   Genes: NUP43

1426. draw_prot_Q8NFH4
   36.7072 prot_pool -> prot_Q8NFH4  (extracellular)
   Genes: NUP37

1427. draw_prot_Q8NFH5
   34.7737 prot_pool -> prot_Q8NFH5  (extracellular)
   Genes: NUP35

1428. draw_prot_Q8NFI3
   83.9861 prot_pool -> prot_Q8NFI3  (extracellular)
   Genes: ENGASE

1429. draw_prot_Q8NFL0
   45.9868 prot_pool -> prot_Q8NFL0  (extracellular)
   Genes: B3GNT7

1430. draw_prot_Q8NFU5
   47.2212 prot_pool -> prot_Q8NFU5  (extracellular)
   Genes: IPMK

1431. draw_prot_Q8NFW8
   48.3788 prot_pool -> prot_Q8NFW8  (extracellular)
   Genes: CMAS

1432. draw_prot_Q8NG66
   74.1916 prot_pool -> prot_Q8NG66  (extracellular)
   Genes: NEK11

1433. draw_prot_Q8NHU3
   42.2797 prot_pool -> prot_Q8NHU3  (extracellular)
   Genes: SGMS2

1434. draw_prot_Q8NHY0
   63.2574 prot_pool -> prot_Q8NHY0  (extracellular)
   Genes: B4GALNT2

1435. draw_prot_Q8TAS1
   46.5459 prot_pool -> prot_Q8TAS1  (extracellular)
   Genes: UHMK1

1436. draw_prot_Q8TBE9
   27.8128 prot_pool -> prot_Q8TBE9  (extracellular)
   Genes: NANP

1437. draw_prot_Q8TBF5
   28.7883 prot_pool -> prot_Q8TBF5  (extracellular)
   Genes: PIGX

1438. draw_prot_Q8TBX8
   47.2994 prot_pool -> prot_Q8TBX8  (extracellular)
   Genes: PIP4K2C

1439. draw_prot_Q8TC12
   35.3859 prot_pool -> prot_Q8TC12  (extracellular)
   Genes: RDH11

1440. draw_prot_Q8TCD5
   23.3826 prot_pool -> prot_Q8TCD5  (extracellular)
   Genes: NT5C

1441. draw_prot_Q8TCD6
   27.7686 prot_pool -> prot_Q8TCD6  (extracellular)
   Genes: PHOSPHO2

1442. draw_prot_Q8TCG2
   54.7437 prot_pool -> prot_Q8TCG2  (extracellular)
   Genes: PI4K2B

1443. draw_prot_Q8TCJ2
   93.6733 prot_pool -> prot_Q8TCJ2  (extracellular)
   Genes: STT3B

1444. draw_prot_Q8TCT0
   59.9769 prot_pool -> prot_Q8TCT0  (extracellular)
   Genes: CERK

1445. draw_prot_Q8TD19
   107.167 prot_pool -> prot_Q8TD19  (extracellular)
   Genes: NEK9

1446. draw_prot_Q8TD30
   57.9031 prot_pool -> prot_Q8TD30  (extracellular)
   Genes: GPT2

1447. draw_prot_Q8TDC3
   85.0864 prot_pool -> prot_Q8TDC3  (extracellular)
   Genes: BRSK1

1448. draw_prot_Q8TDQ7
   31.0843 prot_pool -> prot_Q8TDQ7  (extracellular)
   Genes: GNPDA2

1449. draw_prot_Q8TDR2
   58.051 prot_pool -> prot_Q8TDR2  (extracellular)
   Genes: STK35

1450. draw_prot_Q8TDX6
   61.2937 prot_pool -> prot_Q8TDX6  (extracellular)
   Genes: CSGALNACT1

1451. draw_prot_Q8TDX7
   34.5507 prot_pool -> prot_Q8TDX7  (extracellular)
   Genes: NEK7

1452. draw_prot_Q8TE04
   64.3388 prot_pool -> prot_Q8TE04  (extracellular)
   Genes: PANK1

1453. draw_prot_Q8TE77
   72.9951 prot_pool -> prot_Q8TE77  (extracellular)
   Genes: SSH3

1454. draw_prot_Q8TE99
   55.2394 prot_pool -> prot_Q8TE99  (extracellular)
   Genes: PXYLP1

1455. draw_prot_Q8TED1
   23.8807 prot_pool -> prot_Q8TED1  (extracellular)
   Genes: GPX8

1456. draw_prot_Q8TEK3
   184.852 prot_pool -> prot_Q8TEK3  (extracellular)
   Genes: DOT1L

1457. draw_prot_Q8TEM1
   205.11 prot_pool -> prot_Q8TEM1  (extracellular)
   Genes: NUP210

1458. draw_prot_Q8TEQ8
   118.698 prot_pool -> prot_Q8TEQ8  (extracellular)
   Genes: PIGO

1459. draw_prot_Q8TET4
   104.333 prot_pool -> prot_Q8TET4  (extracellular)
   Genes: GANC

1460. draw_prot_Q8WTR2
   24.1942 prot_pool -> prot_Q8WTR2  (extracellular)
   Genes: DUSP19

1461. draw_prot_Q8WTS1
   39.0953 prot_pool -> prot_Q8WTS1  (extracellular)
   Genes: ABHD5

1462. draw_prot_Q8WTS6
   40.7203 prot_pool -> prot_Q8WTS6  (extracellular)
   Genes: ENSG00000145391

1463. draw_prot_Q8WTX9
   54.8181 prot_pool -> prot_Q8WTX9  (extracellular)
   Genes: ZDHHC1

1464. draw_prot_Q8WU08
   46.3687 prot_pool -> prot_Q8WU08  (extracellular)
   Genes: STK32A

1465. draw_prot_Q8WUD6
   45.0966 prot_pool -> prot_Q8WUD6  (extracellular)
   Genes: CHPT1

1466. draw_prot_Q8WUK0
   22.8434 prot_pool -> prot_Q8WUK0  (extracellular)
   Genes: PTPMT1

1467. draw_prot_Q8WUM0
   128.978 prot_pool -> prot_Q8WUM0  (extracellular)
   Genes: NUP133

1468. draw_prot_Q8WUS8
   44.2834 prot_pool -> prot_Q8WUS8  (extracellular)
   Genes: SDR42E1

1469. draw_prot_Q8WUY8
   21.6503 prot_pool -> prot_Q8WUY8  (extracellular)
   Genes: NAT14

1470. draw_prot_Q8WVB3
   53.7894 prot_pool -> prot_Q8WVB3  (extracellular)
   Genes: HEXD

1471. draw_prot_Q8WVQ1
   44.8391 prot_pool -> prot_Q8WVQ1  (extracellular)
   Genes: CANT1

1472. draw_prot_Q8WVX9
   59.3561 prot_pool -> prot_Q8WVX9  (extracellular)
   Genes: FAR1

1473. draw_prot_Q8WVY7
   36.8042 prot_pool -> prot_Q8WVY7  (extracellular)
   Genes: UBLCP1

1474. draw_prot_Q8WWY3
   55.4555 prot_pool -> prot_Q8WWY3  (extracellular)
   Genes: PRPF31

1475. draw_prot_Q8WXE1
   85.8373 prot_pool -> prot_Q8WXE1  (extracellular)
   Genes: ENSG00000164053

1476. draw_prot_Q8WYL5
   115.51 prot_pool -> prot_Q8WYL5  (extracellular)
   Genes: SSH1

1477. draw_prot_Q8WZ04
   32.1547 prot_pool -> prot_Q8WZ04  (extracellular)
   Genes: LRRC51

1478. draw_prot_Q8WZA1
   75.2513 prot_pool -> prot_Q8WZA1  (extracellular)
   Genes: POMGNT1

1479. draw_prot_Q92185
   40.5187 prot_pool -> prot_Q92185  (extracellular)
   Genes: ST8SIA1

1480. draw_prot_Q92506
   26.9736 prot_pool -> prot_Q92506  (extracellular)
   Genes: HSD17B8

1481. draw_prot_Q92521
   65.0558 prot_pool -> prot_Q92521  (extracellular)
   Genes: PIGB

1482. draw_prot_Q92523
   87.8005 prot_pool -> prot_Q92523  (extracellular)
   Genes: CPT1B

1483. draw_prot_Q92535
   33.5822 prot_pool -> prot_Q92535  (extracellular)
   Genes: PIGC

1484. draw_prot_Q92539
   99.3984 prot_pool -> prot_Q92539  (extracellular)
   Genes: LPIN2

1485. draw_prot_Q92551
   50.2352 prot_pool -> prot_Q92551  (extracellular)
   Genes: IP6K1

1486. draw_prot_Q92562
   103.634 prot_pool -> prot_Q92562  (extracellular)
   Genes: FIG4

1487. draw_prot_Q92569
   54.4478 prot_pool -> prot_Q92569  (extracellular)
   Genes: PIK3R3

1488. draw_prot_Q92604
   43.0889 prot_pool -> prot_Q92604  (extracellular)
   Genes: LPGAT1

1489. draw_prot_Q92621
   227.92 prot_pool -> prot_Q92621  (extracellular)
   Genes: NUP205

1490. draw_prot_Q92626
   165.273 prot_pool -> prot_Q92626  (extracellular)
   Genes: PXDN

1491. draw_prot_Q92630
   66.6512 prot_pool -> prot_Q92630  (extracellular)
   Genes: DYRK2

1492. draw_prot_Q92643
   45.2514 prot_pool -> prot_Q92643  (extracellular)
   Genes: PIGK

1493. draw_prot_Q92685
   50.126 prot_pool -> prot_Q92685  (extracellular)
   Genes: ALG3

1494. draw_prot_Q92729
   162.422 prot_pool -> prot_Q92729  (extracellular)
   Genes: PTPRU

1495. draw_prot_Q92781
   34.9786 prot_pool -> prot_Q92781  (extracellular)
   Genes: RDH5

1496. draw_prot_Q92800
   85.2702 prot_pool -> prot_Q92800  (extracellular)
   Genes: EZH1

1497. draw_prot_Q92813
   30.5515 prot_pool -> prot_Q92813  (extracellular)
   Genes: DIO2

1498. draw_prot_Q92820
   35.9639 prot_pool -> prot_Q92820  (extracellular)
   Genes: GGH

1499. draw_prot_Q92871
   29.7464 prot_pool -> prot_Q92871  (extracellular)
   Genes: PMM1

1500. draw_prot_Q92903
   53.3034 prot_pool -> prot_Q92903  (extracellular)
   Genes: CDS1

1501. draw_prot_Q92947
   48.1268 prot_pool -> prot_Q92947  (extracellular)
   Genes: GCDH

1502. draw_prot_Q93015
   31.4452 prot_pool -> prot_Q93015  (extracellular)
   Genes: NAA80

1503. draw_prot_Q93050
   96.4116 prot_pool -> prot_Q93050  (extracellular)
   Genes: ATP6V0A1

1504. draw_prot_Q93063
   82.2538 prot_pool -> prot_Q93063  (extracellular)
   Genes: EXT2

1505. draw_prot_Q93096
   19.8149 prot_pool -> prot_Q93096  (extracellular)
   Genes: PTP4A1

1506. draw_prot_Q93099
   49.9633 prot_pool -> prot_Q93099  (extracellular)
   Genes: HGD

1507. draw_prot_Q969F9
   113.735 prot_pool -> prot_Q969F9  (extracellular)
   Genes: HPS3

1508. draw_prot_Q969G6
   17.6229 prot_pool -> prot_Q969G6  (extracellular)
   Genes: RFK

1509. draw_prot_Q969I3
   35.1008 prot_pool -> prot_Q969I3  (extracellular)
   Genes: GLYATL1

1510. draw_prot_Q969K7
   23.772 prot_pool -> prot_Q969K7  (extracellular)
   Genes: TMEM54

1511. draw_prot_Q969N2
   65.699 prot_pool -> prot_Q969N2  (extracellular)
   Genes: PIGT

1512. draw_prot_Q969S9
   86.5999 prot_pool -> prot_Q969S9  (extracellular)
   Genes: GFM2

1513. draw_prot_Q969T7
   34.3891 prot_pool -> prot_Q969T7  (extracellular)
   Genes: NT5C3B

1514. draw_prot_Q969W1
   43.6329 prot_pool -> prot_Q969W1  (extracellular)
   Genes: ZDHHC16

1515. draw_prot_Q969X2
   38.0674 prot_pool -> prot_Q969X2  (extracellular)
   Genes: ST6GALNAC6

1516. draw_prot_Q96A05
   26.0743 prot_pool -> prot_Q96A05  (extracellular)
   Genes: ATP6V1E2

1517. draw_prot_Q96AB6
   34.6769 prot_pool -> prot_Q96AB6  (extracellular)
   Genes: NTAN1

1518. draw_prot_Q96AD5
   55.3156 prot_pool -> prot_Q96AD5  (extracellular)
   Genes: PNPLA2

1519. draw_prot_Q96AT9
   24.9276 prot_pool -> prot_Q96AT9  (extracellular)
   Genes: RPE

1520. draw_prot_Q96BR1
   57.1075 prot_pool -> prot_Q96BR1  (extracellular)
   Genes: SGK3

1521. draw_prot_Q96C11
   59.9926 prot_pool -> prot_Q96C11  (extracellular)
   Genes: FGGY

1522. draw_prot_Q96C23
   37.765 prot_pool -> prot_Q96C23  (extracellular)
   Genes: GALM

1523. draw_prot_Q96C36
   33.637 prot_pool -> prot_Q96C36  (extracellular)
   Genes: PYCR2

1524. draw_prot_Q96C45
   142.441 prot_pool -> prot_Q96C45  (extracellular)
   Genes: ULK4

1525. draw_prot_Q96CD2
   22.395 prot_pool -> prot_Q96CD2  (extracellular)
   Genes: PPCDC

1526. draw_prot_Q96CM8
   68.1242 prot_pool -> prot_Q96CM8  (extracellular)
   Genes: ACSF2

1527. draw_prot_Q96DU7
   75.2068 prot_pool -> prot_Q96DU7  (extracellular)
   Genes: ITPKC

1528. draw_prot_Q96EB6
   81.6805 prot_pool -> prot_Q96EB6  (extracellular)
   Genes: SIRT1

1529. draw_prot_Q96EF0
   78.9179 prot_pool -> prot_Q96EF0  (extracellular)
   Genes: MTMR8

1530. draw_prot_Q96EK6
   20.7488 prot_pool -> prot_Q96EK6  (extracellular)
   Genes: GNPNAT1

1531. draw_prot_Q96EU7
   36.3816 prot_pool -> prot_Q96EU7  (extracellular)
   Genes: C1GALT1C1

1532. draw_prot_Q96EY8
   27.388 prot_pool -> prot_Q96EY8  (extracellular)
   Genes: MMAB

1533. draw_prot_Q96F10
   19.1549 prot_pool -> prot_Q96F10  (extracellular)
   Genes: SAT2

1534. draw_prot_Q96F25
   24.1504 prot_pool -> prot_Q96F25  (extracellular)
   Genes: ALG14

1535. draw_prot_Q96FL9
   64.3199 prot_pool -> prot_Q96FL9  (extracellular)
   Genes: GALNT14

1536. draw_prot_Q96G03
   68.2826 prot_pool -> prot_Q96G03  (extracellular)
   Genes: PGM2

1537. draw_prot_Q96G23
   44.8757 prot_pool -> prot_Q96G23  (extracellular)
   Genes: CERS2

1538. draw_prot_Q96G61
   18.5587 prot_pool -> prot_Q96G61  (extracellular)
   Genes: NUDT11

1539. draw_prot_Q96GA7
   34.674 prot_pool -> prot_Q96GA7  (extracellular)
   Genes: SDSL

1540. draw_prot_Q96GD0
   31.698 prot_pool -> prot_Q96GD0  (extracellular)
   Genes: PDXP

1541. draw_prot_Q96GD4
   39.3103 prot_pool -> prot_Q96GD4  (extracellular)
   Genes: AURKB

1542. draw_prot_Q96GM1
   36.8797 prot_pool -> prot_Q96GM1  (extracellular)
   Genes: PLPPR2

1543. draw_prot_Q96GP6
   92.4788 prot_pool -> prot_Q96GP6  (extracellular)
   Genes: SCARF2

1544. draw_prot_Q96GR4
   30.8127 prot_pool -> prot_Q96GR4  (extracellular)
   Genes: ZDHHC12

1545. draw_prot_Q96GX5
   97.3183 prot_pool -> prot_Q96GX5  (extracellular)
   Genes: MASTL

1546. draw_prot_Q96GX9
   27.125 prot_pool -> prot_Q96GX9  (extracellular)
   Genes: APIP

1547. draw_prot_Q96H96
   40.489 prot_pool -> prot_Q96H96  (extracellular)
   Genes: COQ2

1548. draw_prot_Q96HA8
   23.6794 prot_pool -> prot_Q96HA8  (extracellular)
   Genes: NTAQ1

1549. draw_prot_Q96HN2
   66.7206 prot_pool -> prot_Q96HN2  (extracellular)
   Genes: AHCYL2

1550. draw_prot_Q96HS1
   32.0043 prot_pool -> prot_Q96HS1  (extracellular)
   Genes: PGAM5

1551. draw_prot_Q96HY7
   103.076 prot_pool -> prot_Q96HY7  (extracellular)
   Genes: DHTKD1

1552. draw_prot_Q96I15
   48.1484 prot_pool -> prot_Q96I15  (extracellular)
   Genes: SCLY

1553. draw_prot_Q96I23
   12.6546 prot_pool -> prot_Q96I23  (extracellular)
   Genes: PYURF

1554. draw_prot_Q96I99
   46.5101 prot_pool -> prot_Q96I99  (extracellular)
   Genes: SUCLG2

1555. draw_prot_Q96IJ6
   46.2908 prot_pool -> prot_Q96IJ6  (extracellular)
   Genes: GMPPA

1556. draw_prot_Q96IX5
   6.45747 prot_pool -> prot_Q96IX5  (extracellular)
   Genes: ATP5MK

1557. draw_prot_Q96J92
   134.739 prot_pool -> prot_Q96J92  (extracellular)
   Genes: WNK4

1558. draw_prot_Q96KB5
   36.0847 prot_pool -> prot_Q96KB5  (extracellular)
   Genes: PBK

1559. draw_prot_Q96KP4
   52.8779 prot_pool -> prot_Q96KP4  (extracellular)
   Genes: CNDP2

1560. draw_prot_Q96KQ7
   132.37 prot_pool -> prot_Q96KQ7  (extracellular)
   Genes: EHMT2

1561. draw_prot_Q96L34
   82.5191 prot_pool -> prot_Q96L34  (extracellular)
   Genes: MARK4

1562. draw_prot_Q96L58
   37.1375 prot_pool -> prot_Q96L58  (extracellular)
   Genes: B3GALT6

1563. draw_prot_Q96L73
   296.65 prot_pool -> prot_Q96L73  (extracellular)
   Genes: NSD1

1564. draw_prot_Q96M32
   82.6575 prot_pool -> prot_Q96M32  (extracellular)
   Genes: AK7

1565. draw_prot_Q96M60
   59.9548 prot_pool -> prot_Q96M60  (extracellular)
   Genes: FAM227B

1566. draw_prot_Q96MI6
   30.3744 prot_pool -> prot_Q96MI6  (extracellular)
   Genes: PPM1M

1567. draw_prot_Q96MM7
   69.1294 prot_pool -> prot_Q96MM7  (extracellular)
   Genes: HS6ST2

1568. draw_prot_Q96N66
   52.7646 prot_pool -> prot_Q96N66  (extracellular)
   Genes: MBOAT7

1569. draw_prot_Q96PD7
   43.8303 prot_pool -> prot_Q96PD7  (extracellular)
   Genes: DGAT2

1570. draw_prot_Q96PE3
   109.955 prot_pool -> prot_Q96PE3  (extracellular)
   Genes: INPP4A

1571. draw_prot_Q96PE7
   18.7487 prot_pool -> prot_Q96PE7  (extracellular)
   Genes: MCEE

1572. draw_prot_Q96PY6
   142.827 prot_pool -> prot_Q96PY6  (extracellular)
   Genes: NEK1

1573. draw_prot_Q96Q11
   50.127 prot_pool -> prot_Q96Q11  (extracellular)
   Genes: TRNT1

1574. draw_prot_Q96Q15
   410.497 prot_pool -> prot_Q96Q15  (extracellular)
   Genes: SMG1

1575. draw_prot_Q96RG2
   142.928 prot_pool -> prot_Q96RG2  (extracellular)
   Genes: PASK

1576. draw_prot_Q96RP7
   54.1659 prot_pool -> prot_Q96RP7  (extracellular)
   Genes: GAL3ST4

1577. draw_prot_Q96RP9
   83.4707 prot_pool -> prot_Q96RP9  (extracellular)
   Genes: GFM1

1578. draw_prot_Q96RQ3
   80.4723 prot_pool -> prot_Q96RQ3  (extracellular)
   Genes: MCCC1

1579. draw_prot_Q96RQ9
   62.8805 prot_pool -> prot_Q96RQ9  (extracellular)
   Genes: IL4I1

1580. draw_prot_Q96RR4
   64.7455 prot_pool -> prot_Q96RR4  (extracellular)
   Genes: CAMKK2

1581. draw_prot_Q96RU7
   39.5775 prot_pool -> prot_Q96RU7  (extracellular)
   Genes: TRIB3

1582. draw_prot_Q96S38
   118.681 prot_pool -> prot_Q96S38  (extracellular)
   Genes: RPS6KC1

1583. draw_prot_Q96S44
   28.1602 prot_pool -> prot_Q96S44  (extracellular)
   Genes: TP53RK

1584. draw_prot_Q96S52
   61.6558 prot_pool -> prot_Q96S52  (extracellular)
   Genes: PIGS

1585. draw_prot_Q96SB4
   74.3239 prot_pool -> prot_Q96SB4  (extracellular)
   Genes: SRPK1

1586. draw_prot_Q96SL4
   20.9958 prot_pool -> prot_Q96SL4  (extracellular)
   Genes: GPX7

1587. draw_prot_Q96SQ9
   55.8162 prot_pool -> prot_Q96SQ9  (extracellular)
   Genes: CYP2S1

1588. draw_prot_Q96SZ5
   29.7508 prot_pool -> prot_Q96SZ5  (extracellular)
   Genes: ADO

1589. draw_prot_Q96T66
   28.3214 prot_pool -> prot_Q96T66  (extracellular)
   Genes: NMNAT3

1590. draw_prot_Q96T68
   81.8933 prot_pool -> prot_Q96T68  (extracellular)
   Genes: SETDB2

1591. draw_prot_Q99259
   66.8958 prot_pool -> prot_Q99259  (extracellular)
   Genes: GAD1

1592. draw_prot_Q99426
   27.3252 prot_pool -> prot_Q99426  (extracellular)
   Genes: TBCB

1593. draw_prot_Q99437
   21.4061 prot_pool -> prot_Q99437  (extracellular)
   Genes: ATP6V0B

1594. draw_prot_Q99447
   43.835 prot_pool -> prot_Q99447  (extracellular)
   Genes: PCYT2

1595. draw_prot_Q99487
   44.035 prot_pool -> prot_Q99487  (extracellular)
   Genes: PAFAH2

1596. draw_prot_Q99504
   62.6623 prot_pool -> prot_Q99504  (extracellular)
   Genes: EYA3

1597. draw_prot_Q99519
   45.467 prot_pool -> prot_Q99519  (extracellular)
   Genes: NEU1

1598. draw_prot_Q99538
   49.4107 prot_pool -> prot_Q99538  (extracellular)
   Genes: LGMN

1599. draw_prot_Q99541
   48.0749 prot_pool -> prot_Q99541  (extracellular)
   Genes: PLIN2

1600. draw_prot_Q99558
   104.041 prot_pool -> prot_Q99558  (extracellular)
   Genes: MAP3K14

1601. draw_prot_Q99567
   83.5412 prot_pool -> prot_Q99567  (extracellular)
   Genes: NUP88

1602. draw_prot_Q99570
   153.102 prot_pool -> prot_Q99570  (extracellular)
   Genes: PIK3R4

1603. draw_prot_Q99638
   42.5471 prot_pool -> prot_Q99638  (extracellular)
   Genes: RAD9A

1604. draw_prot_Q99640
   54.5212 prot_pool -> prot_Q99640  (extracellular)
   Genes: PKMYT1

1605. draw_prot_Q99643
   18.6101 prot_pool -> prot_Q99643  (extracellular)
   Genes: SDHC

1606. draw_prot_Q99683
   154.535 prot_pool -> prot_Q99683  (extracellular)
   Genes: MAP3K5

1607. draw_prot_Q99685
   33.2612 prot_pool -> prot_Q99685  (extracellular)
   Genes: MGLL

1608. draw_prot_Q99707
   140.526 prot_pool -> prot_Q99707  (extracellular)
   Genes: MTR

1609. draw_prot_Q99714
   26.9229 prot_pool -> prot_Q99714  (extracellular)
   Genes: HSD17B10

1610. draw_prot_Q99735
   16.6204 prot_pool -> prot_Q99735  (extracellular)
   Genes: MGST2

1611. draw_prot_Q99743
   91.7902 prot_pool -> prot_Q99743  (extracellular)
   Genes: NPAS2

1612. draw_prot_Q99755
   62.6328 prot_pool -> prot_Q99755  (extracellular)
   Genes: PIP5K1A

1613. draw_prot_Q99757
   18.3831 prot_pool -> prot_Q99757  (extracellular)
   Genes: TXN2

1614. draw_prot_Q99759
   70.8973 prot_pool -> prot_Q99759  (extracellular)
   Genes: MAP3K3

1615. draw_prot_Q99766
   24.8658 prot_pool -> prot_Q99766  (extracellular)
   Genes: DMAC2L

1616. draw_prot_Q99798
   85.4246 prot_pool -> prot_Q99798  (extracellular)
   Genes: ACO2

1617. draw_prot_Q99807
   24.2769 prot_pool -> prot_Q99807  (extracellular)
   Genes: COQ7

1618. draw_prot_Q99943
   31.7163 prot_pool -> prot_Q99943  (extracellular)
   Genes: AGPAT1

1619. draw_prot_Q99952
   50.4821 prot_pool -> prot_Q99952  (extracellular)
   Genes: PTPN18

1620. draw_prot_Q99986
   45.4755 prot_pool -> prot_Q99986  (extracellular)
   Genes: VRK1

1621. draw_prot_Q99999
   48.7638 prot_pool -> prot_Q99999  (extracellular)
   Genes: GAL3ST1

1622. draw_prot_Q9BQ69
   35.5048 prot_pool -> prot_Q9BQ69  (extracellular)
   Genes: MACROD1

1623. draw_prot_Q9BQG0
   148.853 prot_pool -> prot_Q9BQG0  (extracellular)
   Genes: MYBBP1A

1624. draw_prot_Q9BQG2
   52.0753 prot_pool -> prot_Q9BQG2  (extracellular)
   Genes: NUDT12